One subsystem of Published model iJR904, a genome-scale metabolic model of Escherichia coli str. K-12 substr. MG1655: 19 reactions and 21 genes.
The model file names no subsystems; reactions are grouped by the subsystem or pathway that their identifiers have in BiGG, VMH, KEGG or MetaCyc, so a group may be only a fragment of its pathway.

- D-Erythrose 4-phosphate + H2O + Phosphoenolpyruvate → 2-Dehydro-3-deoxy-D-arabino-heptonate 7-phosphate + Phosphate in the cytosol. 3-deoxy-D-arabino-heptulosonate 7-phosphate synthetase (EC 2.5.1.54), encoded by aroF or aroH or aroG.
- 2-Dehydro-3-deoxy-D-arabino-heptonate 7-phosphate → 3-Dehydroquinate + Phosphate in the cytosol. 3-dehydroquinate synthase (EC 4.2.3.4), encoded by aroB.
- 2-Oxoglutarate + L-Phenylalanine ⇌ L-Glutamate + Phenylpyruvate in the cytosol. phenylalanine transaminase (EC 2.6.1.1, 2.6.1.5, 2.6.1.57), encoded by ilvE or tyrB or aspC.
- 2-Oxoglutarate + L-Tyrosine ⇌ 3-(4-Hydroxyphenyl)pyruvate + L-Glutamate in the cytosol. tyrosine transaminase (EC 2.6.1.1, 2.6.1.5, 2.6.1.57), encoded by tyrB or aspC.
- 3-Dehydroshikimate + H+ + NADPH ⇌ NADP+ + Shikimate in the cytosol. shikimate dehydrogenase (EC 1.1.1.25, 1.1.1.282), encoded by aroE or ydiB.
- ATP + Shikimate → ADP + H+ + Shikimate 5-phosphate in the cytosol. shikimate kinase (EC 2.7.1.71), encoded by aroK or aroL.
- Phosphoenolpyruvate + Shikimate 5-phosphate ⇌ 5-O-(1-Carboxyvinyl)-3-phosphoshikimate + Phosphate in the cytosol. 3-phosphoshikimate 1-carboxyvinyltransferase (EC 2.5.1.19), encoded by aroA.
- 5-O-(1-Carboxyvinyl)-3-phosphoshikimate → chorismate + Phosphate in the cytosol. chorismate synthase (EC 4.2.3.5), encoded by aroC.
- chorismate + L-Glutamine → Anthranilate + L-Glutamate + H+ + Pyruvate in the cytosol. anthranilate synthase (EC 4.1.3.27), encoded by trpE and trpD.
- Anthranilate + 5-Phospho-alpha-D-ribose 1-diphosphate → Diphosphate + N-(5-Phospho-D-ribosyl)anthranilate in the cytosol. anthranilate phosphoribosyltransferase (EC 2.4.2.18), encoded by trpD.
- N-(5-Phospho-D-ribosyl)anthranilate → 1-(2-Carboxyphenylamino)-1-deoxy-D-ribulose 5-phosphate in the cytosol. phosphoribosylanthranilate isomerase (irreversible) (EC 5.3.1.24), encoded by trpC.
- 1-(2-Carboxyphenylamino)-1-deoxy-D-ribulose 5-phosphate + H+ → C'-(3-Indolyl)-glycerol 3-phosphate + CO2 + H2O in the cytosol. indole-3-glycerol-phosphate synthase (EC 4.1.1.48), encoded by trpC.
- C'-(3-Indolyl)-glycerol 3-phosphate + L-Serine → Glyceraldehyde 3-phosphate + H2O + L-Tryptophan in the cytosol. tryptophan synthase (indoleglycerol phosphate) (EC 4.2.1.20), encoded by trpA and trpB.
- H2O + L-Tryptophan ⇌ Indole + Ammonium + Pyruvate in the cytosol. Tryptophanase (L-tryptophan) (EC 4.1.99.1), encoded by tnaA.
- Indole + L-Serine → H2O + L-Tryptophan in the cytosol. tryptophan synthase (indole) (EC 4.2.1.122, 4.2.1.20), encoded by trpA and trpB.
- C'-(3-Indolyl)-glycerol 3-phosphate → Glyceraldehyde 3-phosphate + Indole in the cytosol. tryptophan synthase (indoleglycerol phosphate) (EC 4.1.2.8, 4.2.1.20), encoded by trpA and trpB.
- chorismate → Prephenate in the cytosol. chorismate mutase (EC 5.4.99.5), encoded by tyrA or pheA.
- NAD+ + Prephenate → 3-(4-Hydroxyphenyl)pyruvate + CO2 + NADH in the cytosol. prephenate dehydrogenase (EC 1.3.1.12), encoded by tyrA.
- H+ + Prephenate → CO2 + H2O + Phenylpyruvate in the cytosol. prephenate dehydratase (EC 4.2.1.51, 4.2.1.91), encoded by pheA.

Subsystem: Tyrosine, Tryptophan, and Phenylalanine Metabolism